Alanine and aspartate metabolism in Bacillus cereus Rock3 42
Subsystem of AGORA2 Bacillus cereus Rock3 42, a genome-scale metabolic model of Bacillus cereus Rock3 42, version 2.01. It holds 16 reactions and 35 genes.

reaction | equation | compartment | EC | gene rule | PMID
L-alanine dehydrogenase | L-alanine + Water + Nicotinamide adenine dinucleotide -> proton + Nicotinamide adenine dinucleotide - reduced + Ammonium + Pyruvate | cytosol | 1.4.1.1 | 526985.3.1118.peg or 526985.3.2342.peg | -
ala-L[c]:3-oxopropanoate aminotransferase | 2-methyl-3-oxopropanoate + L-alanine <-> (S)-3-aminoisobutyric acid + Pyruvate | cytosol | 2.6.1.18 | WP_002055202.1 or WP_000648357.1 | -
Alanine Racemase | L-alanine <-> D-alanine | cytosol | 5.1.1.1 | 526985.3.411.peg or 526985.3.3960.peg | -
D-alanine--D-alanine ligase (EC 6.3.2.4) | 2 D-alanine + ATP -> ADP + D-Alanyl-D-alanine + proton + hydrogenphosphate | cytosol | 6.3.2.4 | - | -
D-Amino acid dehydrogenase | D-alanine + Flavin adenine dinucleotide oxidized + Water -> Flavin adenine dinucleotide reduced + Ammonium + Pyruvate | cytosol | 1.4.99.1 | BCERE0021_RS12635 | -
D-Aspartate:2-oxoglutarate aminotransferase | 4-hydroxy-2-oxoglutarate(2-) + D-aspartate <-> erythro-4-hydroxy-L-glutamate(1-) + Oxaloacetate | cytosol | - | WP_002055202.1 or WP_000648357.1 | -
Aspartate Transaminase | 2-Oxoglutarate + L-aspartate <-> L-glutamate + Oxaloacetate | cytosol | 2.6.1.1 | 526985.3.1404.peg or 526985.3.155.peg or 526985.3.3370.peg or 526985.3.3846.peg or 526985.3.4503.peg or 526985.3.4533.peg or 526985.3.4534.peg or 526985.3.4576.peg or 526985.3.4631.peg or 526985.3.4993.peg | -
D-Aspartate Oxidase | D-aspartate + Water + O2 -> Hydrogen peroxide + Ammonium + Oxaloacetate | cytosol | - | WP_001215249.1 | -
N-Acetyl-L-Aspartate Amidohydrolase | N-acetyl-L-aspartate(2-) + Water -> Acetate + L-aspartate | cytosol | 3.5.1.15 | BCERE0021_RS10675 or BCERE0021_RS00055 | -
Argininosuccinate Synthase | L-aspartate + ATP + L-citrulline -> AMP + N(omega)-(L-Arginino)succinate + proton + Diphosphate | cytosol | 6.3.4.5 | 526985.3.1126_23.peg | -
Argininosuccinate Lyase | N(omega)-(L-Arginino)succinate <-> L-arginine + Fumarate | cytosol | 4.3.2.1 | 526985.3.1125_26.peg or 526985.3.1814_25.peg or 526985.3.5504_26.peg | -
Asparagine Synthase (Glutamine-Hydrolysing) | L-aspartate + ATP + L-glutamine + Water -> AMP + L-asparagine + L-glutamate + proton + Diphosphate | cytosol | 6.3.5.4 | 526985.3.2909_14.peg or 526985.3.3534_11.peg or 526985.3.3535_11.peg or 526985.3.4109_12.peg | -
L-Asparagine Amidohydrolase / Cyanoamino Acid Metabolism / Nitrogen Metabolism Ec:3.5.1.1 Ec:3.5.1.38 | L-asparagine + Water -> L-aspartate + Ammonium | cytosol | 3.5.1.38 | 526985.3.3319_15.peg | -
asparagine synthetase | L-aspartate + ATP + Ammonium -> AMP + L-asparagine + proton + Diphosphate | cytosol | 6.3.1.1 | 526985.3.3647.peg | -
L Aspartate ammonia ligase ADP forming, irreversible | L-aspartate + ATP + Ammonium -> ADP + L-asparagine + proton + hydrogenphosphate | cytosol | - | WP_000287852.1 | -
L-aspartase | L-aspartate -> Fumarate + Ammonium | cytosol | 4.3.1.1 | WP_000562145.1 or WP_000224179.1 or BCERE0021_RS08505 or BCERE0021_RS02840 | -

Genes: 526985.3.1118.peg, 526985.3.2342.peg, 526985.3.411.peg, 526985.3.3960.peg, 526985.3.1125_26.peg, 526985.3.1814_25.peg, 526985.3.5504_26.peg, 526985.3.1126_23.peg, 526985.3.2909_14.peg, 526985.3.3534_11.peg, 526985.3.3535_11.peg, 526985.3.4109_12.peg, 526985.3.3647.peg, WP_000287852.1, WP_000562145.1, WP_000224179.1, BCERE0021_RS08505, BCERE0021_RS02840, 526985.3.1404.peg, 526985.3.155.peg, 526985.3.3370.peg, 526985.3.3846.peg, 526985.3.4503.peg, 526985.3.4533.peg, 526985.3.4534.peg, 526985.3.4576.peg, 526985.3.4631.peg, 526985.3.4993.peg, BCERE0021_RS12635, WP_002055202.1, WP_000648357.1, WP_001215249.1, BCERE0021_RS10675, BCERE0021_RS00055, 526985.3.3319_15.peg